One subsystem of Path2Models BMID000000142336, a genome-scale metabolic model of Anaerobaculum mobile (strain ATCC BAA-54 / DSM 13181 / NGA): 24 reactions and 26 genes.
The model assigns no subsystems; reactions are grouped by the KEGG pathway of their KEGG reaction, so a group may be only a fragment of its pathway. Arrows are two-way because the pipeline did not curate directions.

reaction | equation | compartment | EC | gene rule | PMID
selenophosphate:L-seryl-tRNASec selenium transferase | H(+) + phosphate + L-selenocysteinyl-tRNA(Sec) <-> selenophosphate + L-seryl-tRNA(Sec) | intracellular | 2.9.1.1 | Anamo_1007 | -
L-serine:tRNASec ligase (AMP-forming) | H(+) + ATP + L-serine + tRNA(Sec) <-> diphosphate(3-) + AMP + L-seryl-tRNA(Sec) | intracellular | 6.1.1.11 | Anamo_0804 | -
L-glutamate:tRNA(Glu) ligase (AMP-forming) | ATP + L-glutamate + tRNA(Glu) <-> diphosphate(3-) + AMP + L-glutamyl-tRNA(Glu) | intracellular | 6.1.1.17, 6.1.1.24 | Anamo_1445 or Anamo_0822 | -
Glu-tRNA(Gln):L-glutamine amido-ligase(ADP-forming) | H2O + ATP + L-glutamine zwitterion + L-glutamyl-tRNA(Glu) <-> 2 H(+) + ADP + L-glutamate + Gln-tRNA(Gln) + phosphate | intracellular | 6.3.5.7 | Anamo_1500 or Anamo_1501 or Anamo_1502 | -
L-Glutamate:tRNA(Gln) ligase (AMP-forming) | H(+) + ATP + tRNA(Gln) + L-glutamate <-> diphosphate(3-) + AMP + L-glutamyl-tRNA(Glu) | intracellular | 6.1.1.24 | Anamo_0822 | -
L-Isoleucine:tRNA(Ile) ligase (AMP-forming) | H(+) + diphosphate(3-) + AMP + L-isoleucyl-tRNA(Ile) <-> L-isoleucine zwitterion + ATP + tRNA(Ile) | intracellular | 6.1.1.5 | Anamo_0928 | -
L-Histidine:tRNA(His) ligase (AMP-forming) | H(+) + diphosphate(3-) + AMP + L-histidyl-tRNA(His) <-> L-histidine zwitterion + ATP + tRNA(His) | intracellular | 6.1.1.21 | Anamo_1631 | -
L-Phenylalanine:tRNA(Ala) ligase (AMP-forming) | H(+) + diphosphate(3-) + AMP + L-phenylalanyl-tRNA(Phe) <-> ATP + tRNA(Phe) + L-phenylalanine | intracellular | 6.1.1.20 | Anamo_0906 or Anamo_0907 | -
L-Arginine:tRNA(Arg) ligase (AMP-forming) | 2 H(+) + diphosphate(3-) + AMP + Arg-tRNA(Arg) <-> ATP + L-argininium(1+) + tRNA(Arg) | intracellular | 6.1.1.19 | Anamo_0367 | -
L-Cysteine:tRNA(Cys) ligase (AMP-forming) | H(+) + ATP + L-cysteine zwitterion + tRNA(Cys) <-> diphosphate(3-) + AMP + L-cysteinyl-tRNA(Cys) | intracellular | 6.1.1.16 | Anamo_0798 | -
glycine:tRNA(Gly) ligase (AMP-forming) | H(+) + diphosphate(3-) + AMP + glycyl-tRNA(Gly) <-> glycine + ATP + tRNA(Gly) | intracellular | 6.1.1.14 | Anamo_0687 or Anamo_0688 | -
L-Aspartate:tRNA(Asp) ligase (AMP-forming) | ATP + L-aspartate(1-) + tRNA(Asp) <-> diphosphate(3-) + AMP + L-aspartyl-tRNA(Asn) | intracellular | 6.1.1.12, 6.1.1.23 | Anamo_1630 | -
Asp-tRNA(Asn):L-glutamine amido-ligase (ADP-forming) | H2O + ATP + L-glutamine zwitterion + L-aspartyl-tRNA(Asn) <-> 2 H(+) + ADP + L-glutamate + Asn-tRNA(Asn) + phosphate | intracellular | 6.3.5.6 | Anamo_1500 or Anamo_1501 or Anamo_1502 | -
L-Serine:tRNA(Ser) ligase (AMP-forming) | H(+) + diphosphate(3-) + AMP + L-seryl-tRNA(Ser) <-> ATP + L-serine + tRNA(Ser) | intracellular | 6.1.1.11 | Anamo_0804 | -
L-Methionine:tRNAMet ligase (AMP-forming) | H(+) + diphosphate(3-) + AMP + Met-tRNA(Met) <-> ATP + L-methionine zwitterion + tRNA(Met) | intracellular | 6.1.1.10 | Anamo_0461 | -
L-Valine:tRNAVal ligase (AMP-forming) | H(+) + diphosphate(3-) + AMP + L-valyl-tRNA(Val) <-> L-valine zwitterion + ATP + tRNA(Val) | intracellular | 6.1.1.9 | Anamo_0751 | -
L-Alanine:tRNA(Ala) ligase (AMP-forming) | H(+) + diphosphate(3-) + AMP + Ala-tRNA(Ala) <-> ATP + L-alanine zwitterion + tRNA(Ala) | intracellular | 6.1.1.7 | Anamo_0779 | -
L-Lysine:tRNALys ligase (AMP-forming) | H(+) + ATP + L-lysinium(1+) + MNXM95609 <-> diphosphate(3-) + AMP + L-lysyl-tRNA(Lys) | intracellular | 6.1.1.6 | Anamo_1504 | -
L-Leucine:tRNA(Leu) ligase (AMP-forming) | H(+) + diphosphate(3-) + AMP + Leu-tRNA(Leu) <-> L-leucine zwitterion + ATP + tRNA(Leu) | intracellular | 6.1.1.4 | Anamo_0594 | -
L-Threonine:tRNA(Thr) ligase (AMP-forming) | H(+) + diphosphate(3-) + AMP + L-threonyl-tRNA(Thr) <-> L-threonine zwitterion + ATP + tRNA(Thr) | intracellular | 6.1.1.3 | Anamo_0913 | -
L-Tryptophan -tRNA(Trp) ligase (AMP-forming) | H(+) + diphosphate(3-) + AMP + L-tryptophyl-tRNA(Trp) <-> ATP + tRNA(Trp) + L-tryptophan zwitterion | intracellular | 6.1.1.2 | Anamo_0964 | -
L-Tyrosine:tRNA(Tyr) ligase (AMP-forming) | H(+) + diphosphate(3-) + AMP + L-tyrosyl-tRNA(Tyr) <-> ATP + L-tyrosine zwitterion + tRNA(Tyr) | intracellular | 6.1.1.1 | Anamo_1740 | -
L-proline:tRNA(Pro) ligase (AMP-forming) | H(+) + diphosphate(3-) + AMP + L-prolyl-tRNA(Pro) <-> L-proline + ATP + tRNA(Pro) | intracellular | 6.1.1.15 | Anamo_1818 | -
10-Formyltetrahydrofolate:L-methionyl-tRNA N-formyltransferase | (6S)-5,6,7,8-tetrahydrofolate + N-formylmethionyl-tRNA(fMet) <-> 10-formyltetrahydrofolate(2-) + Met-tRNA(Met) | intracellular | 2.1.2.9 | Anamo_0785 | -

Genes: Anamo_1007, Anamo_0785, Anamo_1445, Anamo_0822, Anamo_0928, Anamo_1631, Anamo_0906, Anamo_0907, Anamo_0367, Anamo_0798, Anamo_0687, Anamo_0688, Anamo_1630, Anamo_0804, Anamo_0461, Anamo_0751, Anamo_0779, Anamo_1504, Anamo_0594, Anamo_0913, Anamo_0964, Anamo_1740, Anamo_1818, Anamo_1500, Anamo_1501, Anamo_1502

Subsystem: Aminoacyl-tRNA biosynthesis